One subsystem of 651822.3 (emmamglass/ProbioticsAndWomensHealth), a genome-scale metabolic model of Fretibacterium fastidiosum: 35 reactions and 10 genes.
The model file names no subsystems; reactions are grouped by the subsystem or pathway that their identifiers have in BiGG, VMH, KEGG or MetaCyc, so a group may be only a fragment of its pathway.
Gene identifiers with a prefix, such as bgm:CAL15_20670, appear to be sequence matches in KEGG and can belong to other species.

- Palmitate + ATP + CoA -> Palmitoyl-CoA + PPi + AMP + H+ in the cytosol. Acyl-Coenzyme A Ligase (EC 6.2.1.3), encoded by bgm:CAL15_20670 or aco:Amico_1611.
- R-3-hydroxypalmitoyl-acyl-carrierprotein- + NADP + 2 H+ <-> 3-oxohexadecanoyl-acp + NADPH in the cytosol. (3R)-3-Hydroxypalmitoyl-[acyl-carrier-protein]:NADP+ oxidoreductase (EC 1.1.1.100, 2.3.1.85, 2.3.1.86), encoded by sbr:SY1_06100 or sbr:SY1_06750.
- Myristoyl-ACP + Malonyl-acyl-carrierprotein- <-> CO2 + 3-oxohexadecanoyl-acp + ACP in the cytosol. 3-oxoacyl-[acyl-carrier-protein] synthase (EC 2.3.1.179, 2.3.1.180, 2.3.1.41), encoded by sbr:SY1_06730.
- Octanoyl-ACP + H2O <-> octanoate + H+ + ACP in the cytosol. Fatty-Acyl-Acp Hydrolase (N-C8:0) (EC 3.1.2.-, 3.1.2.14), encoded by sbr:SY1_19710.
- Decanoyl-ACP + H2O <-> Decanoate + H+ + ACP in the cytosol. Fatty-Acyl-Acp Hydrolase (N-C10:0) (EC 3.1.2.-, 3.1.2.14), encoded by sbr:SY1_19710.
- H2O + Dodecanoyl-ACP <-> ddca + H+ + ACP in the cytosol. 3.1.2.21-RXN (EC 3.1.2.14), encoded by sbr:SY1_19710.
- Malonyl-acyl-carrierprotein- + Butyryl-ACP <-> CO2 + 3-Oxohexanoyl-[acp] + ACP in the cytosol. 3-oxo-hexanoyl-[acyl-carrier protein] synthase (EC 2.3.1.179, 2.3.1.180, 2.3.1.41), encoded by sbr:SY1_06730.
- D-3-Hydroxyhexanoyl-[acp] + NADP <-> 3-Oxohexanoyl-[acp] + NADPH in the cytosol. 3-Hydroxyhexanoyl-[Acyl-Carrier Protein] Reductase (EC 1.1.1.100, 2.3.1.85, 2.3.1.86), encoded by sbr:SY1_06100 or sbr:SY1_06750.
- Octanoyl-ACP + Malonyl-acyl-carrierprotein- <-> CO2 + 3-oxodecanoyl-acp + ACP in the cytosol. 3-oxo-decanoyl-[acyl-carrier protein] synthase (EC 2.3.1.179, 2.3.1.180, 2.3.1.41), encoded by sbr:SY1_06730.
- (R)-3-Hydroxydecanoyl-[acyl-carrier protein] + NADP <-> 3-oxodecanoyl-acp + NADPH + H+ in the cytosol. (3R)-3-Hydroxydecanoyl-[acyl-carrier-protein]:NADP+ oxidoreductase (EC 1.1.1.100, 2.3.1.85, 2.3.1.86), encoded by sbr:SY1_06100 or sbr:SY1_06750.
- Dodecanoyl-ACP + Malonyl-acyl-carrierprotein- <-> CO2 + 3-oxotetradecanoyl-acp + ACP in the cytosol. Beta-Ketoacyl-Acp Synthetase (EC 2.3.1.179, 2.3.1.180, 2.3.1.41), encoded by sbr:SY1_06730.
- HMA + NADP <-> 3-oxotetradecanoyl-acp + NADPH in the cytosol. 3-Oxo-Meristoyl-[Acyl-Carrier Protein] Reductase (EC 1.1.1.100, 2.3.1.85, 2.3.1.86), encoded by sbr:SY1_06100 or sbr:SY1_06750.
- H+ + Hexanoyl-ACP + Malonyl-acyl-carrierprotein- <-> CO2 + 3-oxooctanoyl-acp + ACP in the cytosol. 3-oxo-octanoyl-[acyl-carrier protein] synthase (EC 2.3.1.179, 2.3.1.180, 2.3.1.41), encoded by sbr:SY1_06730.
- (R)-3-Hydroxyoctanoyl-[acyl-carrier protein] + NADP <-> 3-oxooctanoyl-acp + NADPH + H+ in the cytosol. (3R)-3-Hydroxyoctanoyl-[acyl-carrier-protein]:NADP+ oxidoreductase (EC 1.1.1.100, 2.3.1.85, 2.3.1.86), encoded by sbr:SY1_06100 or sbr:SY1_06750.
- Acetyl-ACP + Malonyl-acyl-carrierprotein- <-> CO2 + Acetoacetyl-ACP + ACP in the cytosol. Acetoacetyl-[Acyl-Carrier Protein] Synthase (EC 2.3.1.179, 2.3.1.180, 2.3.1.41), encoded by sbr:SY1_06730.
- (R)-3-Hydroxybutanoyl-[acyl-carrier protein] + NADP <-> Acetoacetyl-ACP + NADPH in the cytosol. (3R)-3-Hydroxybutanoyl-[acyl-carrier protein]:NADP+ oxidoreductase (EC 1.1.1.100, 2.3.1.85, 2.3.1.86), encoded by sbr:SY1_06100 or sbr:SY1_06750.
- Decanoyl-ACP + Malonyl-acyl-carrierprotein- <-> CO2 + 3-oxododecanoyl-acp + ACP in the cytosol. 3-oxo-dodecanoyl-[acyl-carrier protein] synthase (EC 2.3.1.179, 2.3.1.180, 2.3.1.41), encoded by sbr:SY1_06730.
- D-3-Hydroxydodecanoyl-[acp] + NADP <-> 3-oxododecanoyl-acp + NADPH in the cytosol. 3-Oxo-Dodecanoyl-[Acyl-Carrier Protein] Reductase (EC 1.1.1.100, 2.3.1.85, 2.3.1.86), encoded by sbr:SY1_06100 or sbr:SY1_06750.
- H+ + hexadecanoyl-acp + Malonyl-acyl-carrierprotein- <-> 3-Oxostearoyl-[acp] + CO2 + ACP in the cytosol. 3-Oxoacyl-[Acyl-Carrier-Protein] Synthase Homolog (EC 2.3.1.-, 2.3.1.179, 2.3.1.41), encoded by sbr:SY1_06730.
- H+ + Malonyl-CoA + ACP <-> CoA + Malonyl-acyl-carrierprotein- in the cytosol. FabD (EC 2.3.1.39, 2.3.1.85, 2.3.1.86), encoded by sbr:SY1_06760.
- ATP + Acetyl-CoA + H2CO3 -> Malonyl-CoA + ADP + Phosphate + H+ in the cytosol. ACCOACr (EC 6.4.1.2), encoded by hgi:ABY42_12350.
- Butyryl-ACP + NAD <-> But-2-enoyl-[acyl-carrier protein] + NADH + 2 H+ in the cytosol. 2enoyl-acp reductase (c4:0) (EC 1.3.1.9, 2.3.1.86), encoded by sbr:SY1_06770.
- (R)-3-Hydroxybutanoyl-[acyl-carrier protein] <-> H2O + But-2-enoyl-[acyl-carrier protein] in the cytosol. Crotonoyl-[Acyl-Carrier-Protein] Hydratase (EC 4.2.1.58), encoded by amo:Anamo_0313.
- NAD + Myristoyl-ACP <-> (2E)-Tetradecenoyl-[acp] + NADH + 2 H+ in the cytosol. C-acyltransferase(decarboxylating, oxoacyl- and enoyl-reducing) (EC 1.3.1.9, 2.3.1.86), encoded by sbr:SY1_06770.
- HMA <-> H2O + (2E)-Tetradecenoyl-[acp] in the cytosol. Fatty-Acid Synthase (EC 2.3.1.85, 2.3.1.86, 4.2.1.59), encoded by amo:Anamo_0313.
- NAD + Dodecanoyl-ACP <-> (2E)-Dodecenoyl-[acp] + NADH + 2 H+ in the cytosol. Trans Dodec-2-Enoyl-[Acp] Reductase (EC 1.3.1.9, 2.3.1.86), encoded by sbr:SY1_06770.
- D-3-Hydroxydodecanoyl-[acp] <-> H2O + (2E)-Dodecenoyl-[acp] in the cytosol. Fatty-Acid Synthase (EC 2.3.1.85, 2.3.1.86, 4.2.1.58), encoded by amo:Anamo_0313.
- hexadecanoyl-acp + NAD <-> (2E)-Hexadecenoyl-[acp] + NADH + H+ in the cytosol. 2enoyl-acp reductase (c16:0) (EC 1.3.1.9, 2.3.1.86), encoded by sbr:SY1_06770.
- 2 H+ + R-3-hydroxypalmitoyl-acyl-carrierprotein- <-> H2O + (2E)-Hexadecenoyl-[acp] in the cytosol. Fatty-Acid Synthase (EC 2.3.1.85, 2.3.1.86, 4.2.1.61), encoded by amo:Anamo_0313.
- NAD + Octanoyl-ACP <-> (2E)-Octenoyl-[acp] + NADH + H+ in the cytosol. Trans Oct-2-Enoyl-[Acp] Reductase (EC 1.3.1.9, 2.3.1.86), encoded by sbr:SY1_06770.
- (R)-3-Hydroxyoctanoyl-[acyl-carrier protein] <-> H2O + (2E)-Octenoyl-[acp] in the cytosol. Fatty-Acid Synthase (EC 2.3.1.85, 2.3.1.86, 4.2.1.58), encoded by amo:Anamo_0313.
- NAD + Decanoyl-ACP <-> (2E)-Decenoyl-[acp] + NADH + 2 H+ in the cytosol. 2enoyl-acp reductase (c10:0) (EC 1.3.1.9, 2.3.1.86), encoded by sbr:SY1_06770.
- (R)-3-Hydroxydecanoyl-[acyl-carrier protein] <-> H2O + H+ + (2E)-Decenoyl-[acp] in the cytosol. Fatty-Acid Synthase (EC 2.3.1.85, 2.3.1.86, 4.2.1.58), encoded by amo:Anamo_0313.
- Hexanoyl-ACP + NAD <-> (2E)-Hexenoyl-[acp] + NADH + H+ in the cytosol. Trans Hex-2-Enoyl-[Acp]-Reductase (EC 1.3.1.9, 2.3.1.86), encoded by sbr:SY1_06770.
- D-3-Hydroxyhexanoyl-[acp] <-> H2O + (2E)-Hexenoyl-[acp] in the cytosol. Fatty-Acid Synthase (EC 2.3.1.85, 2.3.1.86, 4.2.1.58), encoded by amo:Anamo_0313.

Subsystem: Fatty acid biosynthesis